Fatty acid oxidation in Escherichia coli KTE103
Subsystem of AGORA2 Escherichia coli KTE103, a genome-scale metabolic model of Escherichia coli KTE103, version 2.01. It holds 21 reactions and 21 genes.

- Acetyl-CoA + Butanoyl-CoA ⇌ 3-Oxohexanoyl-CoA + CoA in the cytosol. acetyl-CoA C-acyltransferase (butanoyl-CoA) (r) (EC 2.3.1.16), encoded by (A1WQ_RS08880 or A1WQ_RS09450 or WP_000531952.1 or WP_000438725.1 or A1WQ_RS00970) or (A1WQ_RS08880 or A1WQ_RS09450 or A1WQ_RS06045 or WP_000786547.1 or WP_000656030.1 or A1WQ_RS00970). MetaNetX MNXR343.
- Acetyl-CoA + Hexanoyl-CoA (n-C6:0CoA) ⇌ 3-Oxooctanoyl-CoA + CoA in the cytosol. acetyl-CoA C-acyltransferase (hexanoyl-CoA) (r) (EC 2.3.1.16), encoded by WP_000531952.1 or A1WQ_RS08880 or A1WQ_RS09450 or A1WQ_RS00970 or WP_000438725.1. MetaNetX MNXR344.
- Acetyl-CoA + Octanoyl-CoA (n-C8:0CoA) ⇌ 3-Oxodecanoyl-CoA + CoA in the cytosol. acetyl-CoA C-acyltransferase (octanoyl-CoA) (r) (EC 2.3.1.16), encoded by A1WQ_RS08880 or A1WQ_RS09450 or WP_000531952.1 or WP_000438725.1 or A1WQ_RS00970. MetaNetX MNXR345.
- Acetyl-CoA + Decanoyl-CoA (n-C10:0CoA) ⇌ 3-Oxododecanoyl-CoA + CoA in the cytosol. acetyl-CoA C-acyltransferase (decanoyl-CoA) (r) (EC 2.3.1.16), encoded by A1WQ_RS00970 or WP_000438725.1 or WP_000531952.1 or A1WQ_RS08880 or A1WQ_RS09450. MetaNetX MNXR346.
- Acetyl-CoA + Dodecanoyl-CoA (n-C12:0CoA) ⇌ 3-Oxotetradecanoyl-CoA + CoA in the cytosol. acetyl-CoA C-acyltransferase (dodecanoyl-CoA) (r) (EC 2.3.1.16), encoded by A1WQ_RS00970 or WP_000438725.1 or WP_000531952.1 or A1WQ_RS08880 or A1WQ_RS09450. MetaNetX MNXR347.
- Acetyl-CoA + Tetradecanoyl-CoA (n-C14:0CoA) ⇌ 3-oxopalmitoyl-CoA(4-) + CoA in the cytosol. acetyl-CoA C-acyltransferase (tetradecanoyl-CoA) (r) (EC 2.3.1.16), encoded by A1WQ_RS00970 or WP_000438725.1 or WP_000531952.1 or A1WQ_RS08880 or A1WQ_RS09450. MetaNetX MNXR348.
- H2O + O-Acylcarnitine ⇌ R total + L-Carnitine + H+ in the cytosol. O-Acylcarnitine acylhydrolase, encoded by WP_000815435.1 or A1WQ_RS17225.
- L-Carnitine + crotonobetainyl-CoA ⇌ L-Carnitinyl-CoA + crotonobetaine in the cytosol. crotonobetainyl-CoA: carnitine CoA transferase (EC 2.8.3.21), encoded by A1WQ_RS20715. MetaNetX MNXR94174.
- gamma-butyrobetainyl-CoA + NAD+ ⇌ crotonobetainyl-CoA + H+ + NADH in the cytosol. Butyrobetainyl-CoA conversion to crotonobetainyl-CoA, no gene assigned.
- cis,cis-11,14-eicosadienoyl-CoA + H2O → CoA + Cis,Cis-11,14-Eicosadienoic Acid + H+ in the cytosol. Acylcoa Hydrolase, Cis, Cis-11, 14-Eicosadienoyl Coenzyme A, encoded by A1WQ_RS19395 or A1WQ_RS09790.
- (13Z,16Z)-Docosadi-13,16-enoyl-CoA + H2O ⇌ CoA + 13,16-Docosadienoic acid + 2 H+ in the cytosol. (13Z,16Z)-Docosadi-13,16-enoyl-CoA hydrolase, encoded by A1WQ_RS09790 or A1WQ_RS19395.
- H2O + Octanoyl-ACP (n-C8:0ACP) → acyl carrier protein + H+ + octanoate (n-C8:0) in the cytosol. fatty-acyl-ACP hydrolase (EC 3.1.2.21), encoded by A1WQ_RS09790 or A1WQ_RS19395. MetaNetX MNXR82687.
- acyl carrier protein + Acetyl-CoA ⇌ Acetyl-ACP + CoA in the cytosol. Acetyl Coenzyme A Acp Transacylase (EC 2.3.1.38), encoded by A1WQ_RS15665 and A1WQ_RS15645. MetaNetX MNXR35617.
- Decanoyl-ACP (n-C10:0ACP) + H2O ⇌ acyl carrier protein + caprate + H+ in the cytosol. fatty-acyl-ACP hydrolase, encoded by A1WQ_RS09790 or A1WQ_RS19395.
- acyl carrier protein + Malonyl-CoA ⇌ CoA + Malonyl-[acyl-carrier protein] in the cytosol. Malonyl Coenzyme A-Acp Transacylase (EC 2.3.1.85), encoded by A1WQ_RS15660. MetaNetX MNXR35619.
- (S)-3-Hydroxyacyl-CoA + NAD+ ⇌ 3-Oxoacyl-CoA + H+ + NADH in the cytosol. (3S)-3-Hydroxyacyl-CoA:NAD+ oxidoreductase, encoded by A1WQ_RS00965 or A1WQ_RS08885.
- clupanodonyl CoA + H2O → clupanodonic acid + CoA + H+ in the cytosol. Palmitoyl Coenzyme A Hydrolase (EC 3.1.2.2), encoded by A1WQ_RS19395 or A1WQ_RS09790.
- 11Z,14Z,17Z-Eicosatrienoyl Coenzyme A + H2O → 11,14,17-Eicosatrienoic acid + CoA + H+ in the cytosol. Palmitoyl Coenzyme A Hydrolase (EC 3.1.2.2), encoded by A1WQ_RS19395 or A1WQ_RS09790.
- adrenyl coenzyme A + H2O → adrenic acid + CoA + H+ in the cytosol. Palmitoyl Coenzyme A Hydrolase (EC 3.1.2.2), encoded by A1WQ_RS09790 or A1WQ_RS19395.
- O2 + Palmitoyl-CoA (n-C16:0CoA) + All-trans-Retinol → Retinyl Palmitate + CoA + H2O in the cytosol. Palmitoyl-CoA:retinol O-acyltransferase, encoded by WP_000086722.1 or A1WQ_RS09100.
- H2O + leukotriene C4(2-) ⇌ L-glutamate + Leukotriene D4 in the cytosol. (5-Glutamyl)-Peptide:Amino-Acid 5-Glutamyltransferase Arachidonic Acid Metabolism (EC 3.4.19.14), encoded by WP_000513775.1. MetaNetX MNXR100134.